Pathway: Oxidative phosphorylation - Methanosarcina thermophila CHTI-55
KEGG pathway mthe00190
Organism: Methanosarcina thermophila CHTI-55 (Prokaryotes > Archaea > Methanobacteriota > Methanosarcina)
Derived from the reference map by orthology, which does not show that the pathway is active here.
Class: Metabolism > Energy metabolism

Reactions
  Succinate + Quinone => Fumarate + Hydroquinone. Quinone + Succinate <=> Hydroquinone + Fumarate (R02164, EC 1.3.5.1). Catalysed by succinate dehydrogenase flavoprotein subunit: MSTHC_2409; succinate dehydrogenase iron-sulfur subunit: MSTHC_2408.

Other genes on the map
  MSTHC_1832: Cytochrome d ubiquinol oxidase subunit I [K00425; EC 7.1.1.7]
  MSTHC_1831: Cytochrome d ubiquinol oxidase subunit II [K00426; EC 7.1.1.7]
  MSTHC_2521: Sodium-transporting ATPase subunit A [K02111; EC 7.1.2.2, 7.2.2.1]
  MSTHC_2528: ATP synthase beta chain [K02112; EC 7.1.2.2, 7.2.2.1]
  MSTHC_2520: Sodium-transporting ATPase subunit G [K02115]
  MSTHC_2527: ATP synthase epsilon chain [K02114]
  MSTHC_2524: Sodium-transporting ATPase subunit B [K02108]
  MSTHC_2522: ATP synthase B chain [K02109]
  MSTHC_2523: Sodium-transporting ATPase subunit E [K02110]
  MSTHC_1004: V-type ATP synthase subunit A [K02117; EC 7.1.2.2, 7.2.2.1]
  MSTHC_1003: V-type ATP synthase subunit B [K02118]
  MSTHC_1006: V-type ATP synthase subunit C [K02119]
  MSTHC_1002: V-type ATP synthase subunit D [K02120]
  MSTHC_1007: V-type ATP synthase subunit E [K02121]
  MSTHC_1005: V-type ATP synthase subunit F [K02122]
  MSTHC_1010: V-type ATP synthase subunit G [K02107]
  MSTHC_1009: V-type ATP synthase subunit I [K02123]
  MSTHC_1008: V-type ATP synthase subunit K [K02124]
  MSTHC_2488: Inorganic pyrophosphatase [K01507; EC 3.6.1.1]
  MSTHC_1095: Inorganic pyrophosphatase [K01507; EC 3.6.1.1]
  MSTHC_1408: Polyphosphate kinase [K00937; EC 2.7.4.1]

Modules complete in this genome
  V/A-type ATPase, prokaryotes (M00159)
